Pathway: Exopolysaccharide biosynthesis - Acinetobacter baumannii ACICU
KEGG pathway abc00543
Organism: Acinetobacter baumannii ACICU (Prokaryotes > Bacteria > other Gammaproteobacteria > Acinetobacter)
Derived from the reference map by orthology, which does not show that the pathway is active here.
Class: Metabolism > Glycan biosynthesis and metabolism

## Genes
  ACICU_02362: Glycosyltransferase [K11936; EC 2.4.1.-]
  ACICU_00901: Glycosyltransferase [K11936; EC 2.4.1.-]
  ACICU_02361: hypothetical protein [K11937]
  ACICU_01501: Serine acetyltransferase [K00640; EC 2.3.1.30]
  ACICU_01447: Serine acetyltransferase [K00640; EC 2.3.1.30]
